Fatty acid ester pathway in Saccharomyces cerevisiae S288C
Subsystem of The Consensus Genome-Scale Metabolic Model of Yeast (hongzhonglu/digital_cell_course), a genome-scale metabolic model of Saccharomyces cerevisiae S288C. It holds 21 reactions and 22 genes.

1. alcohol acyltransferase (hexanoyl-CoA), EC 2.3.1.84
   ethanol + hexanoyl-CoA <-> coenzyme A + ethyl hexanoate  (mitochondrion)
   Genes: EHT1 [YBR177C] or EEB1 [YPL095C]
   Note: added for FA ester pathways (PR #190)

2. alcohol acyltransferase (octanoyl-CoA), EC 2.3.1.84
   ethanol + octanoyl-CoA <-> coenzyme A + ethyl octanoate  (mitochondrion)
   Genes: EHT1 [YBR177C] or EEB1 [YPL095C]
   Note: added for FA ester pathways (PR #190)

3. alcohol acyltransferase (butyryl-CoA), EC 2.3.1.84
   ethanol + butanoyl-CoA <-> coenzyme A + ethyl butanoate  (mitochondrion)
   Genes: EHT1 [YBR177C] or EEB1 [YPL095C]
   Note: added for FA ester pathways (PR #190)

4. alcohol acyltransferase (decanoyl-CoA), EC 2.3.1.84
   ethanol + decanoyl-CoA <-> coenzyme A + ethyl decanoate  (mitochondrion)
   Genes: EHT1 [YBR177C] or EEB1 [YPL095C]
   Note: added for FA ester pathways (PR #190)

5. pyruvate decarboxylase (aldedyde-forming), EC 4.1.1.1
   2-oxobutanoate + H+ -> carbon dioxide + propanal  (cytoplasm)
   Genes: PDC6 [YGR087C] or PDC1 [YLR044C] or PDC5 [YLR134W]
   Note: added for FA ester pathways (PR #190)

6. aldehyde dehydrogenase (1-propanol, NAD), EC 1.1.1.-, 1.1.1.1, 1.1.1.284
   H+ + NADH + propanal -> NAD + propanol  (cytoplasm)
   Genes: ADH5 [YBR145W] or SFA1 [YDL168W] or ADH1 [YOL086C]
   Note: added for FA ester pathways (PR #190)

7. aldehyde dehydrogenase (1-propanol, NADP), EC 1.1.1.-, 1.1.1.2
   H+ + NADPH + propanal -> NADP(+) + propanol  (cytoplasm)
   Genes: ADH7 [YCR105W] or YPR1 [YDR368W] or ADH6 [YMR318C]
   Note: added for FA ester pathways (PR #190)

8. aldehyde dehydrogenase, EC 1.2.1.5
   H2O + NAD + propanal <-> H+ + NADH + propionate  (cytoplasm)
   Genes: ALD2 [YMR170C] or ALD3 [YMR169C] or ALD4 [YOR374W]
   Note: added for FA ester pathways (PR #190)

9. aldehyde dehydrogenase (1-propanol, NAD), EC 1.1.1.1
   H+ + NADH + propanal -> NAD + propanol  (mitochondrion)
   Genes: ADH4 [YGL256W] or ADH3 [YMR083W]
   Note: added for FA ester pathways (PR #190)

10. 2-oxo acid decarboxylase, EC 4.1.1.1
   4-methylthio-2-oxobutanoate + H+ <-> carbon dioxide + methional  (cytoplasm)
   Genes: ARO9 [YHR137W]
   Note: added for FA ester pathways (PR #190)

11. aldehyde dehydrogenase (methionol, NAD), EC 1.1.1.-, 1.1.1.1, 1.1.1.284
   H+ + NADH + methional -> NAD + methionol  (cytoplasm)
   Genes: ADH5 [YBR145W] or SFA1 [YDL168W] or ADH1 [YOL086C]
   Note: added for FA ester pathways (PR #190)

12. aldehyde dehydrogenase (methionol, NADP), EC 1.1.1.-, 1.1.1.2
   H+ + NADPH + methional -> NADP(+) + methionol  (cytoplasm)
   Genes: ADH7 [YCR105W] or YPR1 [YDR368W] or ADH6 [YMR318C]
   Note: added for FA ester pathways (PR #190)

13. aldehyde dehydrogenase (methionol, NAD), EC 1.1.1.1
   H+ + NADH + methional -> NAD + methionol  (mitochondrion)
   Genes: ADH4 [YGL256W] or ADH3 [YMR083W]
   Note: added for FA ester pathways (PR #190)

14. pyruvate decarboxylase (hydroxy-phenyl), EC 4.1.1.1
   3-(4-hydroxyphenyl)pyruvate + H+ -> carbon dioxide + (4-hydroxyphenyl)acetaldehyde  (cytoplasm)
   Genes: PDC6 [YGR087C] or PDC1 [YLR044C] or PDC5 [YLR134W]
   Note: added for FA ester pathways (PR #190)

15. aldehyde dehydrogenase (tyrosol, NAD), EC 1.1.1.-, 1.1.1.1, 1.1.1.284
   H+ + NADH + (4-hydroxyphenyl)acetaldehyde -> NAD + tyrosol  (cytoplasm)
   Genes: ADH5 [YBR145W] or SFA1 [YDL168W] or ADH1 [YOL086C]
   Note: added for FA ester pathways (PR #190)

16. aldehyde dehydrogenase (tyrosol, NADP), EC 1.1.1.-, 1.1.1.2
   H+ + NADPH + (4-hydroxyphenyl)acetaldehyde -> NADP(+) + tyrosol  (cytoplasm)
   Genes: ADH7 [YCR105W] or YPR1 [YDR368W] or ADH6 [YMR318C]
   Note: added for FA ester pathways (PR #190)

17. aldehyde dehydrogenase (tyrosol, NAD), EC 1.1.1.1
   H+ + NADH + (4-hydroxyphenyl)acetaldehyde -> NAD + tyrosol  (mitochondrion)
   Genes: ADH4 [YGL256W] or ADH3 [YMR083W]
   Note: added for FA ester pathways (PR #190)

18. short-chain-fatty-acid-CoA ligase (propionate), EC 6.2.1.3
   ATP + coenzyme A + propionate <-> AMP + diphosphate + propionyl-CoA  (peroxisome)
   Genes: FAA1 [YOR317W] or FAA2 [YER015W] or FAA3 [YIL009W] or FAA4 [YMR246W]
   Note: added for FA ester pathways (PR #190)

19. alcohol acyltransferase (propionyl-CoA), EC 2.3.1.84
   ethanol + propionyl-CoA <-> coenzyme A + ethyl propionate  (mitochondrion)
   Genes: EHT1 [YBR177C] or EEB1 [YPL095C]
   Note: added for FA ester pathways (PR #190)

20. isobutyraldehyde dehydrogenase, c, EC 1.2.1.3
   H2O + isobutyraldehyde + NAD <-> 2 H+ + NADH + isobutyrate  (cytoplasm)
   Genes: ALD4 [YOR374W] or ALD6 [YPL061W]
   Note: Volatile esters and polyphosphate curation (PR #337)

21. 2-methylbutanal dehydrogenase, c, EC 1.2.1.3
   2-methylbutanal + H2O + NAD <-> 2 H+ + NADH + 2-methylbutyrate  (cytoplasm)
   Genes: ALD4 [YOR374W] or ALD6 [YPL061W]
   Note: Volatile esters and polyphosphate curation (PR #337)